Tryptophan metabolism in Haliscomenobacter hydrossis DSM 1100
Subsystem of KBase model GCF_000212735.1, a genome-scale metabolic model of Haliscomenobacter hydrossis DSM 1100. It holds 4 reactions and 4 genes.
The model file names no subsystems; reactions are grouped by the subsystem or pathway that their identifiers have in BiGG, VMH, KEGG or MetaCyc, so a group may be only a fragment of its pathway.

- H2O + 3-Hydroxy-L-kynurenine => L-Alanine + H+ + 3-Hydroxyanthranilate in the cytosol. 3-Hydroxy-L-kynurenine hydrolase (EC 3.7.1.3), encoded by HALHY_RS18570.
- L-Tryptophan + H+ => CO2 + Tryptamine in the cytosol. L-Tryptophan decarboxy-lyase (EC 4.1.1.105, 4.1.1.28), encoded by HALHY_RS19345 and HALHY_RS21395.
- H2O + L-Tryptophan => NH3 + Pyruvate + indol in the cytosol. L-tryptophan indole-lyase (deaminating; pyruvate-forming) (EC 4.1.99.1), encoded by HALHY_RS04435.
- H+ + Indolepyruvate => CO2 + Indoleacetaldehyde in the cytosol. 3-(indol-3-yl)pyruvate carboxy-lyase [(2-indol-3-yl)acetaldehyde-forming] (EC 4.1.1.43, 4.1.1.74), encoded by HALHY_RS21395 and HALHY_RS19345.